One subsystem of AGORA2 Escherichia coli KTE145, a genome-scale metabolic model of Escherichia coli KTE145, version 2.01: 16 reactions and 31 genes.

- ADP + beta-L-Aldose 1-phosphate <-> ADP-aldose + phosphate in the cytosol. ADP:alpha-D-aldose-1-phosphate adenylyltransferase, encoded by WP_001090357.1.
- Amide + H2O <-> R total + Ammonium in the cytosol. Amide hydrolase, encoded by WP_001298411.1 or WK5_RS02460.
- 2,3-bisphosphonato-D-glycerate(5-) + ATP + H+ <-> ADP + Cyclic 2,3-bisphospho-D-glycerate + phosphate in the cytosol. cyclic 2,3-diphosphoglycerate synthase, encoded by WK5_RS08805 or WP_001219238.1.
- L-arginine + Glyceraldehyde 3-phosphate <-> H+ + L-N2-(2-Carboxyethyl)arginine + phosphate in the cytosol. D-Glyceraldehyde 3-phosphate phosphatase, encoded by WK5_RS06395 or WP_000357259.1.
- CO2 + H2O <-> H+ + Bicarbonate in the cytosol. Carboxylic Acid Dissociation (EC 4.2.1.1), encoded by WK5_RS21605 or WP_000651599.1.
- Peptidylproline-(Omega=0) <-> Peptidylproline-(Omega=180) in the cytosol. Peptidylproline Cis-Trans-Isomerase (EC 5.2.1.8), encoded by WP_000861339.1.
- tRNA-Containing-N7-Methylguanine + S-Adenosyl-L-homocysteine + H+ <-> tRNA-Guanine + S-Adenosyl-L-methionine in the cytosol. S-Adenosyl-L-Methionine:tRNA Guanine N7-Methyltransferase; (EC 2.1.1.33), encoded by WP_000635307.1.
- N-Substituted-Aminoacyl-tRNA + H2O -> N-Substituted-Amino-Acid + tRNA in the cytosol. Aminoacyl-tRNA Aminoacylhydrolase (EC 3.1.1.29), encoded by WK5_RS03210.
- 2-Hydroxymethylnaphthalene + NAD+ <-> 2-Naphthaldehyde + H+ + NADH in the cytosol. alcohol:NAD+ oxidoreductase, encoded by WK5_RS16065 or WK5_RS02860 or WK5_RS00760 or WP_001058819.1 or WK5_RS04335 or WK5_RS15215 or WP_001288714.1 or WK5_RS18990 or WK5_RS20680 or WP_000234751.1 or WP_001519241.1 or WP_000737378.1.
- 1-Hydroxymethylnaphthalene + NAD+ <-> 1-Naphthaldehyde + H+ + NADH in the cytosol. alcohol:NAD+ oxidoreductase, encoded by WP_000234751.1 or WP_001519241.1 or WP_000737378.1 or WK5_RS04335 or WK5_RS15215 or WP_001288714.1 or WK5_RS18990 or WK5_RS20680 or WP_001058819.1 or WK5_RS00760 or WK5_RS16065 or WK5_RS02860.
- H2O + Phosphate monoester <-> H+ + alcohol + phosphate in the cytosol. Orthophosphoric-monoester phosphohydrolase (alkaline optimum), encoded by WP_000114251.1.
- NAD+ + Peptide diphthamide <-> H+ + Nicotinamide + Peptide N-(ADP-D-ribosyl)diphthamide in the cytosol. NAD+:peptide-diphthamide N-(ADP-D-ribosyl)transferase, encoded by WK5_RS22340 or WP_000477811.1.
- Primary alcohol + NAD+ <-> Aldehyde + H+ + NADH in the cytosol. primary_alcohol:NAD+ oxidoreductase, encoded by WP_000737378.1 or WP_000234751.1 or WP_001519241.1 or WK5_RS18990 or WK5_RS20680 or WK5_RS04335 or WK5_RS15215 or WP_001288714.1 or WK5_RS00760 or WP_001058819.1 or WK5_RS02860 or WK5_RS16065.
- [Acetyl-CoA carboxylase] phosphate + H2O <-> [Acetyl-CoA carboxylase] + H+ + phosphate in the cytosol. [Acetyl-CoA carboxylase] phosphate phosphohydrolase, encoded by WP_000482905.1.
- Hydrogen peroxide + methanol -> formaldehyde + 2 H2O in the cytosol. Peroxidase (Multiple Substrates) (EC 1.11.1.21, 1.11.1.6, 1.11.1.7), encoded by (WK5_RS14155 or WK5_RS02525) or (WP_001199121.1 or WK5_RS02525).
- Secondary alcohol + NAD+ <-> H+ + Ketone + NADH in the cytosol. Secondary_alcohol:NAD+ oxidoreductase, encoded by WP_001058819.1 or WK5_RS00760 or WK5_RS02860 or WK5_RS16065 or WP_000737378.1 or WP_000234751.1 or WP_001519241.1 or WK5_RS18990 or WK5_RS20680 or WK5_RS04335 or WK5_RS15215 or WP_001288714.1.

Subsystem: Miscellaneous